Path2Models BMID000000140612: Caffeine metabolism
Organism: Rhodobacter sphaeroides (strain ATCC 17023 / 2.4.1 / NCIB 8253 / DSM 158)
4 reactions.
The model assigns no subsystems; reactions are grouped by the KEGG pathway of their KEGG reaction, so a group may be only a fragment of its pathway. Arrows are two-way because the pipeline did not curate directions.

reaction | equation | compartment | EC | gene rule | PMID
MNXR60593_i: R07975 | H(+) + NADH(2-) + theophylline + dioxygen <=> 1-methyl-7H-xanthine + H2O + formaldehyde + NAD(+) | intracellular | 1.13.12.- | - | -
MNXR60591_i: R07969 | H(+) + NADH(2-) + 1-methyl-7H-xanthine + dioxygen <=> 9H-xanthine + H2O + formaldehyde + NAD(+) | intracellular | 1.13.12.- | - | -
MNXR17716_i: R07967 | H(+) + NADH(2-) + 3-methylxanthine + dioxygen <=> 9H-xanthine + H2O + formaldehyde + NAD(+) | intracellular | 1.13.12.-, 1.14.13.128 | - | -
MNXR17722_i: R07973 | H(+) + NADH(2-) + theophylline + dioxygen <=> 3-methylxanthine + H2O + formaldehyde + NAD(+) | intracellular | 1.13.12.- | - | -